Pathway: DNA replication - Rickettsia prowazekii BuV67-CWPP
KEGG pathway rpo03030
Organism: Rickettsia prowazekii BuV67-CWPP (Prokaryotes > Bacteria > Alphaproteobacteria > Rickettsia)
Derived from the reference map by orthology, which does not show that the pathway is active here.
Class: Genetic Information Processing > Replication and repair

[Genes]
* MA1_03535: DNA polymerase III subunit epsilon [K02342; EC 2.7.7.7]
* dnaE (MA1_03765): DNA polymerase III subunit alpha [K02337; EC 2.7.7.7]
* MA1_04185: DNA polymerase III subunits gamma and tau [K02343; EC 2.7.7.7]
* MA1_00830: DNA polymerase III subunit delta' [K02341; EC 2.7.7.7]
* holA (MA1_00920): DNA polymerase III subunit delta [K02340; EC 2.7.7.7]
* MA1_04220: DNA polymerase III subunit chi [K02339; EC 2.7.7.7]
* MA1_02035: DNA polymerase III subunit beta [K02338; EC 2.7.7.7]
* MA1_02600: replicative DNA helicase [K02314; EC 5.6.2.3]
* dnaG (MA1_04155): DNA primase [K02316; EC 2.7.7.101]
* MA1_04045: single-stranded DNA-binding protein [K03111]
* rnhA (MA1_03515): ribonuclease H [K03469; EC 3.1.26.4]
* rnhB (MA1_00990): ribonuclease HII [K03470; EC 3.1.26.4]
* ligA (MA1_03490): NAD-dependent DNA ligase LigA [K01972; EC 6.5.1.2]
